One subsystem of 69823.0 (lanl/friendlyNets), a genome-scale metabolic model of Selenomonas sputigena: 19 reactions and 18 genes.
The model file names no subsystems; reactions are grouped by the subsystem or pathway that their identifiers have in BiGG, VMH, KEGG or MetaCyc, so a group may be only a fragment of its pathway.

1. acetyl-CoA:L-serine O-acetyltransferase, EC 2.3.1.30
   Acetyl-CoA + L-Serine -> CoA + O-Acetyl-L-serine  (cytosol)
   Genes: WP_265071455.1

2. O3-acetyl-L-serine:hydrogen-sulfide 2-amino-2-carboxyethyltransferase, EC 2.5.1.47, 2.5.1.65
   H2S + O-Acetyl-L-serine -> Acetate + L-Cysteine  (cytosol)
   Genes: WP_265070827.1

3. O-Acetyl-L-homoserine succinate-lyase (adding cysteine), EC 2.5.1.48
   L-Cysteine + O-Acetyl-L-homoserine <-> Acetate + H+ + Cystathionine  (cytosol)
   Genes: WP_265070600.1

4. RXN-721
   L-Cysteine + O-Acetyl-L-homoserine <-> (2R)-2-azaniumyl-4-{[(2R)-2-azaniumyl-2-carboxylatoethyl]sulfanyl}butanoate + Acetate + H+  (cytosol)
   Genes: WP_265070600.1

5. O-Succinyl-L-homoserine succinate-lyase (adding cysteine), EC 2.5.1.48, 4.2.99.9
   L-Cysteine + O-Succinyl-L-homoserine <-> Succinate + H+ + (2R)-2-azaniumyl-4-{[(2R)-2-azaniumyl-2-carboxylatoethyl]sulfanyl}butanoate  (cytosol)
   Genes: WP_265070208.1 or WP_265070600.1

6. L-Cysteine:2-oxoglutarate aminotransferase, EC 2.6.1.1, 2.6.1.3
   2-Oxoglutarate + L-Cysteine <-> Mercaptopyruvate + L-Glutamate  (cytosol)
   Genes: WP_006191462.1 or WP_265071681.1 or WP_265071443.1 or WP_265071341.1

7. L-cysteine:2-oxoglutarate aminotransferase, EC 2.6.1.1
   2-Oxoglutarate + L-Cysteine -> D-Glutamate + Mercaptopyruvate  (cytosol)

8. O-acetyl-L-homoserine:hydrogen sulfide S-(3-amino-3-carboxypropyl)transferase, EC 2.5.1.49, 4.2.99.10
   H2S + O-Acetyl-L-homoserine -> Acetate + Homocysteine  (cytosol)
   Genes: WP_265070208.1

9. 5-Methyltetrahydrofolate:L-homocysteine S-methyltransferase, EC 2.1.1.13
   5-Methyltetrahydrofolate + Homocysteine <-> L-Methionine + Tetrahydrofolate  (cytosol)
   Genes: WP_265070619.1 or WP_265070620.1

10. ATP:L-methionine S-adenosyltransferase, EC 2.5.1.6
   H2O + ATP + L-Methionine -> Phosphate + PPi + S-Adenosyl-L-methionine + H+  (cytosol)
   Genes: WP_265070091.1

11. S-adenosyl-L-methionine carboxy-lyase [(5-deoxy-5-adenosyl)(3-aminopropyl)methylsulfonium-forming], EC 4.1.1.50
   S-Adenosyl-L-methionine + H+ -> CO2 + S-Adenosylmethioninamine  (cytosol)
   Genes: WP_265071451.1 or WP_009646234.1

12. S-Adenosylmethioninamine:putrescine 3-aminopropyltransferase, EC 2.5.1.16
   S-Adenosylmethioninamine + Putrescine -> 5-Methylthioadenosine + Spermidine + H+  (cytosol)
   Genes: WP_009646027.1

13. S-adenosyl-L-methionine:premithramycin-A3' C-methyltransferase, EC 2.1.1.-
   S-Adenosyl-L-methionine -> S-Adenosyl-homocysteine + H+  (cytosol)

14. S-Adenosyl-L-homocysteine hydrolase, EC 3.3.1.1
   H2O + S-Adenosyl-homocysteine <-> Homocysteine + Adenosine  (cytosol)
   Genes: WP_265071554.1

15. L-methionine:oxidized-thioredoxin S-oxidoreductase, EC 1.8.4.13, 1.8.4.14
   H2O + L-Methionine + trdox <-> L-Methionine S-oxide + trdrd  (cytosol)
   Genes: WP_265070319.1 or WP_009646231.1

16. O-acetyl-L-homoserine acetate-lyase (L-homocysteine forming)
   O-Acetyl-L-homoserine + H2S2O3 + trdrd -> Acetate + H+ + Sulfite + Homocysteine + trdox  (cytosol)
   Genes: WP_265070208.1

17. Succinyl-CoA:L-homoserine O-succinyltransferase, EC 2.3.1.46
   Succinyl-CoA + L-Homoserine -> CoA + O-Succinyl-L-homoserine  (cytosol)
   Genes: WP_265070281.1

18. O4-succinyl-L-homoserine:hydrogen sulfide S-(3-amino-3-carboxypropyl)transferase, EC 2.5.1.-, 2.5.1.48
   O-Succinyl-L-homoserine + H2S -> Homocysteine + Succinate  (cytosol)
   Genes: WP_265070208.1 or WP_265070600.1

19. O-Succinyl-L-homoserine succinate-lyase (deaminating; 2-oxobutanoate-forming), EC 2.5.1.48, 4.3.1.-
   H2O + O-Succinyl-L-homoserine -> NH3 + Succinate + H+ + 2-Oxobutyrate  (cytosol)
   Genes: WP_265070600.1

Genes: WP_265071455.1, WP_265070827.1, WP_265070208.1, WP_265070600.1, WP_265070091.1, WP_006191462.1, WP_265071681.1, WP_265071443.1, WP_265071341.1, WP_265070319.1, WP_009646231.1, WP_265070619.1, WP_265070620.1, WP_009646027.1, WP_265071554.1, WP_265070281.1, WP_265071451.1, WP_009646234.1

Subsystem: Cysteine and methionine metabolism